Cardiolipin Biosynthesis CL(18:0/20:4(5Z,8Z,11Z,14Z)/18:0/22:5(7Z,10Z,13Z,16Z,19Z)) (SMP0028249, PW029126)

Organism: Homo sapiens
Category: Metabolic

Summary
Cardiolipin (CL) is an important component of the inner mitochondrial membrane where it constitutes about 20% of the total lipid composition. It is essential for the optimal function of numerous enzymes that are involved in mitochondrial energy metabolism. (Wikipedia) Cardiolipin biosynthesis occurs mainly in the mitochondria, but there also exists an alternative synthesis route for CDP-diacylglycerol that takes place in the endoplasmic reticulum. This second route may supplement this pathway. All membrane-localized enzymes are coloured dark green in the image. First, dihydroxyacetone phosphate (or glycerone phosphate) from glycolysis is used by the cytosolic enzyme glycerol-3-phosphate dehydrogenase [NAD(+)] to synthesize sn-glycerol 3-phosphate. Second, the mitochondrial outer membrane enzyme glycerol-3-phosphate acyltransferase esterifies an acyl-group to the sn-1 position of sn-glycerol 3-phosphate to form 1-acyl-sn-glycerol 3-phosphate (lysophosphatidic acid or LPA). Third, the enzyme 1-acyl-sn-glycerol-3-phosphate acyltransferase converts LPA into phosphatidic acid (PA or 1,2-diacyl-sn-glycerol 3-phosphate) by esterifying an acyl-group to the sn-2 position of the glycerol backbone. PA is then transferred to the inner mitochondrial membrane to continue cardiolipin synthesis. Fourth, magnesium-dependent phosphatidate cytidylyltransferase catalyzes the conversion of PA into CDP-diacylglycerol. Fifth, CDP-diacylglycerol--glycerol-3-phosphate 3-phosphatidyltransferase synthesizes phosphatidylglycerophosphate (PGP). Sixth, phosphatidylglycerophosphatase and protein-tyrosine phosphatase dephosphorylates PGP to form phosphatidylglycerol (PG). Last, cardiolipin synthase catalyzes the synthesis of cardiolipin by transferring a phosphatidyl group from a second CDP-diacylglycerol to PG. It requires a divalent metal cation cofactor.

Reactions and transport
1. NADH + Dihydroxyacetone phosphate + Hydrogen Ion => NAD + Glycerol 3-phosphate; catalysed by Glycerol-3-phosphate dehydrogenase [NAD(+)], cytoplasmic (GPD1)
2. Stearoyl-CoA + Glycerol 3-phosphate => Coenzyme A + LPA(18:0/0:0); catalysed by Glycerol-3-phosphate acyltransferase 1, mitochondrial (GPAM)
3. LPA(18:0/0:0) + Arachidonyl-CoA => Coenzyme A + PA(18:0/20:4(5Z,8Z,11Z,14Z)); catalysed by 1-acyl-sn-glycerol-3-phosphate acyltransferase epsilon (AGPAT5)
4. Cytidine triphosphate + PA(18:0/20:4(5Z,8Z,11Z,14Z)) => CDP-DG(18:0/20:4(5Z,8Z,11Z,14Z)) + Pyrophosphate; catalysed by Phosphatidate cytidylyltransferase 2 (CDS2); EC 2.7.7.41
5. CDP-DG(18:0/20:4(5Z,8Z,11Z,14Z)) + Glycerol 3-phosphate => PGP(18:0/20:4(5Z,8Z,11Z,14Z)) + Cytidine monophosphate; catalysed by CDP-diacylglycerol--glycerol-3-phosphate 3-phosphatidyltransferase, mitochondrial (PGS1); EC 2.7.8.5
6. PGP(18:0/20:4(5Z,8Z,11Z,14Z)) + Water => PG(18:0/20:4(5Z,8Z,11Z,14Z)) + Phosphate; catalysed by Phosphatidylglycerophosphatase and protein-tyrosine phosphatase 1 (PTPMT1)
7. CDP-DG(18:0/22:5(7Z,10Z,13Z,16Z,19Z)) + PG(18:0/20:4(5Z,8Z,11Z,14Z)) => CL(18:0/20:4(5Z,8Z,11Z,14Z)/18:0/22:5(7Z,10Z,13Z,16Z,19Z)) + Cytidine monophosphate; catalysed by Cardiolipin synthase (CRLS1)

Linked pathways
Glycolysis via Dihydroxyacetone phosphate

Proteins
Phosphatidate cytidylyltransferase 2 (CDS2, O95674); Cardiolipin synthase (CRLS1, Q9UJA2); CDP-diacylglycerol--glycerol-3-phosphate 3-phosphatidyltransferase, mitochondrial (PGS1, Q32NB8); Glycerol-3-phosphate acyltransferase 1, mitochondrial (GPAM, Q9HCL2); Glycerol-3-phosphate dehydrogenase [NAD(+)], cytoplasmic (GPD1, P21695); Phosphatidylglycerophosphatase and protein-tyrosine phosphatase 1 (PTPMT1, Q8WUK0); 1-acyl-sn-glycerol-3-phosphate acyltransferase epsilon (AGPAT5, Q9NUQ2)

Metabolites
Arachidonyl-CoA; CDP-DG(18:0/20:4(5Z,8Z,11Z,14Z)); CDP-DG(18:0/22:5(7Z,10Z,13Z,16Z,19Z)); CL(18:0/20:4(5Z,8Z,11Z,14Z)/18:0/22:5(7Z,10Z,13Z,16Z,19Z)); Coenzyme A; Cytidine monophosphate; Cytidine triphosphate; Dihydroxyacetone phosphate; Glycerol 3-phosphate; Hydrogen Ion; LPA(18:0/0:0); NAD; NADH; PA(18:0/20:4(5Z,8Z,11Z,14Z)); PG(18:0/20:4(5Z,8Z,11Z,14Z)); PGP(18:0/20:4(5Z,8Z,11Z,14Z)); Phosphate; Pyrophosphate; Stearoyl-CoA; Water

References
PMID 16678169, PMID 21173190, PMID 22409430, PMID 18238778, PMID 16460752, PMID 24549054, PMID 7772607, PMID 14702039, PMID 17974005